Lysine biosynthesis in Paludibacter propionicigenes WB4
Subsystem of KBase model GCF_000183135.1, a genome-scale metabolic model of Paludibacter propionicigenes WB4. It holds 9 reactions and 7 genes.
The model file names no subsystems; reactions are grouped by the subsystem or pathway that their identifiers have in BiGG, VMH, KEGG or MetaCyc, so a group may be only a fragment of its pathway.

1. N6-Acetyl-LL-2,6-diaminoheptanedioate amidohydrolase, EC 3.5.1.47
   H2O + N-acetyl-LL-2,6-diaminopimelate <-> Acetate + LL-2,6-Diaminopimelate  (cytosol)
   Genes: PALPR_RS01405

2. LL-2,6-Diaminoheptanedioate 2-epimerase, EC 5.1.1.7
   LL-2,6-Diaminopimelate <-> meso-2,6-Diaminopimelate  (cytosol)
   Genes: PALPR_RS05450

3. UDP-N-acetylmuramoyl-L-alanyl-D-glutamate:(L)-meso-2,6-diaminoheptanedioate gamma-ligase (ADP-forming), EC 6.3.2.13
   ATP + meso-2,6-Diaminopimelate + UDP-N-acetylmuramoyl-L-alanyl-D-glutamate -> ADP + Phosphate + H+ + UDP-N-acetylmuramoyl-L-alanyl-D-gamma-glutamyl-meso-2-6-diaminopimelate  (cytosol)
   Genes: PALPR_RS07515

4. UDP-N-acetylmuramoyl-L-alanyl-D-glutamyl-meso-2,6-diaminoheptanedioate:D-alanyl-D-alanine ligase(ADP-forming), EC 6.3.2.10, 6.3.2.15
   ATP + Ala-Ala + UDP-N-acetylmuramoyl-L-alanyl-D-gamma-glutamyl-meso-2-6-diaminopimelate -> ADP + Phosphate + H+ + UDP-N-acetylmuramoyl-L-alanyl-D-glutamyl-6-carboxy-L-lysyl-D-alanyl- D-alanine  (cytosol)

5. meso-2,6-diaminoheptanedioate carboxy-lyase (L-lysine-forming), EC 4.1.1.20
   H+ + meso-2,6-Diaminopimelate -> CO2 + L-Lysine  (cytosol)
   Genes: PALPR_RS14805

6. LL-2,6-diaminoheptanedioate:2-oxoglutarate aminotransferase, EC 2.6.1.83
   2-Oxoglutarate + LL-2,6-Diaminopimelate <-> H2O + L-Glutamate + H+ + tetrahydrodipicolinate  (cytosol)
   Genes: PALPR_RS05455 and PALPR_RS03955

7. rxn03012, EC 3.5.99.-
   L-2-Amino-6-oxopimelate -> H2O + H+ + tetrahydrodipicolinate  (cytosol)

8. acetyl-CoA:2-oxoglutarate C-acetyltransferase (thioester-hydrolysing, carboxymethyl forming), EC 2.3.3.14, 4.1.3.21
   H2O + Acetyl-CoA + 2-Oxoglutarate -> CoA + H+ + Homocitrate  (cytosol)
   Genes: PALPR_RS07180

9. 2,3,4,5-Tetrahydrodipicolinate:NADP+ oxidoreductase, EC 1.3.1.26
   NADPH + H+ + Dihydrodipicolinate -> NADP + tetrahydrodipicolinate  (cytosol)